CMP-3-deoxy-D-manno-octulosonate biosynthesis in an organism or community that the file does not name
Subsystem of bin_024 (David-Lee86/min-com-choc), a genome-scale metabolic model of an organism or community that the file does not name. It holds 5 reactions and 3 genes.

1. D-Arabinose-5-phosphate ketol-isomerase (DARAB5PISOM-RXN)
   D-ribulose 5-phosphate => aldehydo-D-arabinose 5-phosphate  (cytosol)
   Genes: bin_024_contig117_5940_6806_-

2. RXN-16804
   aldehydo-D-arabinose 5-phosphate <=> D-arabinofuranose 5-phosphate  (cytosol)

3. 2-Dehydro-3-deoxy-D-octonate-8-phosphate (KDO-8PSYNTH-RXN)
   D-arabinofuranose 5-phosphate + H2O + phosphoenolpyruvate => 3-deoxy-D-manno-octulosonate 8-phosphate + phosphate  (cytosol)
   Genes: bin_024_contig69_53293_54117_-

4. 3-Deoxy-D-manno-octulosonate-8-phosphate 8-phosphohydrolase (KDO-8PPHOSPHAT-RXN)
   3-deoxy-D-manno-octulosonate 8-phosphate + H2O => 3-deoxy-α-D-manno-2-octulosonate + phosphate  (cytosol)

5. CTP:3-deoxy-D-manno-octulosonate cytidylyltransferase (CPM-KDOSYNTH-RXN)
   3-deoxy-α-D-manno-2-octulosonate + CTP => CMP-3-deoxy-β-D-manno-octulosonate + diphosphate  (cytosol)
   Genes: bin_024_contig93_50387_50689_+

Genes: bin_024_contig93_50387_50689_+, bin_024_contig69_53293_54117_-, bin_024_contig117_5940_6806_-